One subsystem of phaeogem Thalassiosira pseudonana, a genome-scale metabolic model of Thalassiosira pseudonana: 8 reactions and 5 genes.

1. ATP:1D-myo-inositol 1,3,4,5,6-pentakisphosphate 2-phosphotransferase
   ATP + D-myo-inositol 1,3,4,5,6-pentakisphosphate -> ADP + phytate + H+  (cytosol)
   Genes: (THAPSDRAFT_21706) or (THAPSDRAFT_21532)

2. 5-diphosphoinositol-1,2,3,4,6-pentakisphosphate synthase
   phytate + ATP -> 1D-myoinositol 5-diphosphate 1,2,3,4,6-pentakisphosphate + ADP  (cytosol)
   Genes: THAPSDRAFT_8726

3. ATP:1D-myo-inositol-5-diphosphate-pentakisphosphate phosphotransferase
   ATP + 1D-myoinositol 5-diphosphate 1,2,3,4,6-pentakisphosphate -> ADP + 1D-myo-inositol 1,5-bis(diphosphate) 2,3,4,6-tetrakisphosphate  (cytosol)
   Genes: (THAPS_23337) or (THAPSDRAFT_12441)

4. RXN-10979
   ATP + 1D-myoinositol 5-diphosphate 1,2,3,4,6-pentakisphosphate -> ADP + 3,5-bisdiphosphoinositol-1D-myo-inositol 2,3,4,6-tetrakisphosphate  (cytosol)
   Genes: (THAPS_23337) or (THAPSDRAFT_12441)

5. RXN-10971
   ATP + phytate + H+ -> ADP + 1D-myo-inositol 3-diphosphate 1,2,4,5,6-pentakisphosphate  (cytosol)
   Genes: THAPSDRAFT_8726

6. RXN-10973
   1D-myo-inositol 3-diphosphate 1,2,4,5,6-pentakisphosphate + ATP -> 3,5-bisdiphosphoinositol-1D-myo-inositol 2,3,4,6-tetrakisphosphate + ADP + H+  (cytosol)
   Genes: (THAPSDRAFT_12441) or (THAPS_23337)

7. ATP:1D-myo-inositol-hexakisphosphate phosphotransferase
   ATP + phytate -> ADP + 1D-myo-inositol 1-diphosphate 2,3,4,5,6-pentakisphosphate  (cytosol)
   Genes: (THAPSDRAFT_12441) or (THAPS_23337) or (THAPSDRAFT_8726)

8. ATP:1D-myo-inositol 1-diphosphate 2,3,4,5,6-pentakisphosphate 5-phosphotransferase
   1D-myo-inositol 1-diphosphate 2,3,4,5,6-pentakisphosphate + ATP -> 1D-myo-inositol 1,5-bis(diphosphate) 2,3,4,6-tetrakisphosphate + ADP  (cytosol)
   Genes: (THAPSDRAFT_12441) or (THAPS_23337) or (THAPSDRAFT_8726)

Genes: THAPSDRAFT_8726, THAPS_23337, THAPSDRAFT_12441, THAPSDRAFT_21706, THAPSDRAFT_21532

Subsystem: inositol diphosphates biosynthesis